# Microbial metabolism in diverse environments - Sulfurisphaera tokodaii (part 1 of 2)
KEGG pathway sto01120
Organism: Sulfurisphaera tokodaii (Prokaryotes > Archaea > Thermoproteota > Sulfurisphaera)
Projected from a reference pathway through KEGG orthologs, so not all of it need apply to this organism.
Class: Pathway map

Hydroxypropionate-hydroxybutylate cycle (module M00375, complete in this genome)
1) Acetyl-CoA <=> Malonyl-CoA. ATP + Acetyl-CoA + HCO3- <=> ADP + Orthophosphate + Malonyl-CoA (R00742, EC 6.4.1.2). Catalysed by acetyl-CoA/propionyl-CoA carboxylase: accC (STK_05930); acetyl-CoA/propionyl-CoA carboxylase: pccB (STK_05910); biotin carboxyl carrier protein: accB (STK_05920).
2) Malonyl-CoA <=> 3-Oxopropanoate. 3-Oxopropanoate + CoA + NADP+ <=> Malonyl-CoA + NADPH + H+ (R00740, EC 1.2.1.75). Catalysed by malonyl-CoA/succinyl-CoA reductase (NADPH): mcr_scr (STK_21710).
3) 3-Oxopropanoate <=> 3-Hydroxypropanoate. 3-Hydroxypropanoate + NADP+ <=> 3-Oxopropanoate + NADPH + H+ (R09289, EC 1.1.1.298). Catalysed by 3-hydroxypropionate dehydrogenase (NADP+): STK_15070.
4) 3-Hydroxypropanoate <=> 3-Hydroxypropionyl-CoA. 3-Hydroxypropionyl-CoA + Diphosphate + AMP <=> 3-Hydroxypropanoate + CoA + ATP (R09286, EC 6.2.1.36). Catalysed by 3-hydroxypropionyl-coenzyme A synthetase: STK_07830.
5) 3-Hydroxypropionyl-CoA <=> Propenoyl-CoA. 3-Hydroxypropionyl-CoA <=> Propenoyl-CoA + H2O (R03045, EC 4.2.1.116, 4.2.1.17). Catalysed by enoyl-CoA hydratase: STK_24160; 3-hydroxypropionyl-coenzyme A dehydratase: STK_15160.
6) Propenoyl-CoA <=> Propanoyl-CoA. Propanoyl-CoA + NADP+ <=> Propenoyl-CoA + NADPH + H+ (R00919, EC 1.3.1.84). Catalysed by acryloyl-coenzyme A reductase: STK_04800.
7) Propanoyl-CoA <=> (S)-Methylmalonyl-CoA. ATP + Propanoyl-CoA + HCO3- <=> ADP + Orthophosphate + (S)-Methylmalonyl-CoA (R01859, EC 6.4.1.3). Catalysed by acetyl-CoA/propionyl-CoA carboxylase: accC; acetyl-CoA/propionyl-CoA carboxylase: pccB; biotin carboxyl carrier protein: accB.
8) (S)-Methylmalonyl-CoA <=> (R)-Methylmalonyl-CoA. (R)-Methylmalonyl-CoA <=> (S)-Methylmalonyl-CoA (R02765, EC 5.1.99.1). Catalysed by methylmalonyl-CoA/ethylmalonyl-CoA epimerase: STK_05540.
9) (R)-Methylmalonyl-CoA <=> Succinyl-CoA (R00833, EC 5.4.99.2). Catalysed by methylmalonyl-CoA mutase, N-terminal domain: STK_05520; methylmalonyl-CoA mutase, C-terminal domain: STK_20960.
10) Succinyl-CoA <=> Succinate semialdehyde. Succinyl-CoA + NADPH + H+ <=> Succinate semialdehyde + NADP+ + CoA (R09280, EC 1.2.1.76). Catalysed by malonyl-CoA/succinyl-CoA reductase (NADPH): mcr_scr; succinyl-CoA reductase: STK_00640.
11) Succinate semialdehyde <=> 4-Hydroxybutanoic acid. 4-Hydroxybutanoic acid + NADP+ <=> Succinate semialdehyde + H+ + NADPH (R09281, EC 1.1.1.-). Catalysed by succinate semialdehyde reductase (NADPH): ssr (STK_20560).
12) 4-Hydroxybutanoic acid <=> 4-Hydroxybutyryl-CoA. 4-Hydroxybutanoic acid + ATP + CoA <=> 4-Hydroxybutyryl-CoA + AMP + Diphosphate (R09279, EC 6.2.1.40). Catalysed by 4-hydroxybutyrate---CoA ligase (AMP-forming): STK_20950.
13) 4-Hydroxybutyryl-CoA <=> Crotonoyl-CoA. 4-Hydroxybutyryl-CoA <=> Crotonoyl-CoA + H2O (R10782, EC 4.2.1.120). Catalysed by 4-hydroxybutyryl-CoA dehydratase / vinylacetyl-CoA-Delta-isomerase: STK_00630, STK_16590.
14) Crotonoyl-CoA <=> (S)-3-Hydroxybutanoyl-CoA. (S)-3-Hydroxybutanoyl-CoA <=> Crotonoyl-CoA + H2O (R03026, EC 4.2.1.17). Catalysed by enoyl-CoA hydratase: STK_24160; enoyl-CoA hydratase / 3-hydroxyacyl-CoA dehydrogenase: STK_00690, STK_20940.
15) (S)-3-Hydroxybutanoyl-CoA <=> Acetoacetyl-CoA. (S)-3-Hydroxybutanoyl-CoA + NAD+ <=> Acetoacetyl-CoA + NADH + H+ (R01975, EC 1.1.1.35). Catalysed by enoyl-CoA hydratase / 3-hydroxyacyl-CoA dehydrogenase: STK_00690, STK_20940.
16) Acetoacetyl-CoA <=> Acetyl-CoA. 2 Acetyl-CoA <=> CoA + Acetoacetyl-CoA (R00238, EC 2.3.1.9). Catalysed by acetyl-CoA C-acetyltransferase: STK_00790, STK_00960, STK_05140, STK_13500, STK_17990, STK_18000, STK_24180.

Non-phosphorylative Entner-Doudoroff pathway, gluconate/galactonate => glycerate (module M00309, complete in this genome)
1) D-Gluconic acid <=> 2-Dehydro-3-deoxy-D-gluconate. D-Gluconic acid <=> 2-Dehydro-3-deoxy-D-gluconate + H2O (R01538, EC 4.2.1.140). Catalysed by gluconate/galactonate dehydratase: gnaD (STK_23660), gnaD (STK_25720).
2) 2-Dehydro-3-deoxy-D-gluconate <=> D-Glyceraldehyde + Pyruvate (R08570, EC 4.1.2.55). Catalysed by 2-dehydro-3-deoxy-phosphogluconate/2-dehydro-3-deoxy-6-phosphogalactonate aldolase: kdgA (STK_24790).
3) New starting compound: D-Galactonate <=> 2-Dehydro-3-deoxy-D-galactonate. D-Galactonate <=> 2-Dehydro-3-deoxy-D-galactonate + H2O (R03033, EC 4.2.1.140). Catalysed by gluconate/galactonate dehydratase: gnaD.
4) 2-Dehydro-3-deoxy-D-galactonate <=> D-Glyceraldehyde + Pyruvate. 2-Dehydro-3-deoxy-D-galactonate <=> Pyruvate + D-Glyceraldehyde (R10616, EC 4.1.2.55). Catalysed by 2-dehydro-3-deoxy-phosphogluconate/2-dehydro-3-deoxy-6-phosphogalactonate aldolase: kdgA.
5) D-Glyceraldehyde <=> D-Glycerate. D-Glyceraldehyde + H2O + Acceptor <=> D-Glycerate + Reduced acceptor (R10324, EC 1.2.99.8). Catalysed by glyceraldehyde dehydrogenase large subunit: STK_17810; glyceraldehyde dehydrogenase medium subunit: STK_17830; glyceraldehyde dehydrogenase small subunit: STK_17820.

Methylcitrate cycle (module M00982, complete in this genome)
1) Oxaloacetate + Propanoyl-CoA <=> 2-Methylcitrate. 2-Methylcitrate + CoA <=> Propanoyl-CoA + Oxaloacetate + H2O (R00931, EC 2.3.3.5). Catalysed by 2-methylcitrate synthase: gltA (STK_05870).
2) 2-Methylcitrate <=> 2-Methyl-trans-aconitate. Reaction R11263. No gene is listed for this step.
3) 2-Methyl-trans-aconitate <=> (Z)-But-2-ene-1,2,3-tricarboxylate. Reaction R11264. No gene is listed for this step.
* Alternative to steps 2-3: 2-Methylcitrate <=> (Z)-But-2-ene-1,2,3-tricarboxylate. 2-Methylcitrate <=> (Z)-But-2-ene-1,2,3-tricarboxylate + H2O (R04424, EC 4.2.1.79). Catalysed by 2-methylcitrate dehydratase: prpD (STK_18100).
4) (Z)-But-2-ene-1,2,3-tricarboxylate <=> (2S,3R)-3-Hydroxybutane-1,2,3-tricarboxylate. (2S,3R)-3-Hydroxybutane-1,2,3-tricarboxylate <=> (Z)-But-2-ene-1,2,3-tricarboxylate + H2O (R04425, EC 4.2.1.99). Catalysed by aconitate hydratase A / 2-methylisocitrate dehydratase: citB (STK_08330).
5) (2S,3R)-3-Hydroxybutane-1,2,3-tricarboxylate <=> Succinate. (2S,3R)-3-Hydroxybutane-1,2,3-tricarboxylate <=> Pyruvate + Succinate (R00409, EC 4.1.3.30). Catalysed by methylisocitrate lyase: prpB (STK_18080).
6) Succinate <=> Fumarate. Quinone + Succinate <=> Hydroquinone + Fumarate (R02164, EC 1.3.5.1). Catalysed by succinate dehydrogenase flavoprotein subunit: sdhA (STK_04970); succinate dehydrogenase iron-sulfur subunit: shdB (STK_04980); succinate dehydrogenase cytochrome b subunit: sdhC (STK_04990); succinate dehydrogenase subunit D: sdhD (STK_05000).
7) Fumarate <=> (S)-Malate. (S)-Malate <=> Fumarate + H2O (R01082, EC 4.2.1.2). Catalysed by fumarate hydratase, class II: fumC (STK_20230).
8) (S)-Malate <=> Oxaloacetate. (S)-Malate + NAD+ <=> Oxaloacetate + NADH + H+ (R00342, EC 1.1.1.37). Catalysed by malate dehydrogenase: mdh (STK_18110).

Pentose phosphate pathway, archaea, fructose-6P => ribose-5P (module M00580, complete in this genome)
1) D-Fructose 6-phosphate <=> D-arabino-Hex-3-ulose 6-phosphate. D-arabino-Hex-3-ulose 6-phosphate <=> D-Fructose 6-phosphate (R05339, EC 5.3.1.27). Catalysed by 6-phospho-3-hexuloisomerase: hxlB (STK_01980).
2) D-arabino-Hex-3-ulose 6-phosphate <=> D-Ribulose 5-phosphate. D-Ribulose 5-phosphate + Formaldehyde <=> D-arabino-Hex-3-ulose 6-phosphate (R05338, EC 4.1.2.43). Catalysed by 3-hexulose-6-phosphate synthase: hxlA (STK_02380).
3) D-Ribulose 5-phosphate <=> D-Ribose 5-phosphate. D-Ribose 5-phosphate <=> D-Ribulose 5-phosphate (R01056, EC 5.3.1.6). Catalysed by ribose 5-phosphate isomerase A: rpiA (STK_13020).

Sulfur oxidation, tetrathionate intermediate (S4I) pathway, thiosulfate => sulfur + sulfate + thiosulfate (module M00984, complete in this genome)
1) Thiosulfate <=> Tetrathionate. 2 Thiosulfate + Decylubiquinone <=> Tetrathionate + Decylubiquinol (R07177, EC 1.8.5.2). Catalysed by thiosulfate dehydrogenase (quinone) small subunit: doxA (STK_18560); thiosulfate dehydrogenase (quinone) large subunit: STK_08750, doxD (STK_18550).
2) Tetrathionate <=> Sulfur + Thiosulfate + Sulfate. Tetrathionate + H2O <=> Thiosulfate + Sulfur + Sulfate + H+ (R13400, EC 3.12.1.-). Catalysed by tetrathionate hydrolase: STK_11640.

Dicarboxylate-hydroxybutyrate cycle (module M00374, partly present)
1) Acetyl-CoA <=> Pyruvate. 2 Reduced ferredoxin + Acetyl-CoA + CO2 + 2 H+ <=> 2 Oxidized ferredoxin + Pyruvate + CoA (R01196, EC 1.2.7.1, 1.2.7.11). Catalysed by pyruvate ferredoxin oxidoreductase alpha subunit: STK_17880; pyruvate ferredoxin oxidoreductase beta subunit: STK_15330, STK_17870; pyruvate ferredoxin oxidoreductase delta subunit: STK_15315, STK_17884; pyruvate ferredoxin oxidoreductase gamma subunit: STK_15310, STK_17887; 2-oxoglutarate/2-oxoacid ferredoxin oxidoreductase subunit alpha: STK_23000, STK_24350; 2-oxoglutarate/2-oxoacid ferredoxin oxidoreductase subunit beta: STK_22980, STK_24330.
2) Pyruvate <=> Phosphoenolpyruvate. ATP + Pyruvate + H2O <=> AMP + Phosphoenolpyruvate + Orthophosphate (R00199, EC 2.7.9.2). Catalysed by pyruvate, water dikinase: ppsA (STK_12350).
3) Phosphoenolpyruvate <=> Oxaloacetate. Orthophosphate + Oxaloacetate <=> H2O + Phosphoenolpyruvate + CO2 (R00345, EC 4.1.1.31). Catalysed by phosphoenolpyruvate carboxylase: ppc (STK_21010).
4) Oxaloacetate <=> (S)-Malate. Reaction R00342 (mdh), as in step 8 of module M00982.
5) (S)-Malate <=> Fumarate. Reaction R01082 (fumC), as in step 7 of module M00982.
6) Fumarate <=> Succinate. Reaction R02164 (sdhA, shdB, sdhC, sdhD), as in step 6 of module M00982.
7) Succinate <=> Succinyl-CoA. ATP + Succinate + CoA <=> ADP + Orthophosphate + Succinyl-CoA (R00405, EC 6.2.1.5). Catalysed by succinyl-CoA synthetase alpha subunit: sucD (STK_09620); succinyl-CoA synthetase beta subunit: sucC (STK_09630).
8) Succinyl-CoA <=> Succinate semialdehyde. Reaction R09280 (mcr_scr, STK_00640), as in step 10 of module M00375.
9) Succinate semialdehyde <=> 4-Hydroxybutanoic acid. Reaction R09281 (ssr), as in step 11 of module M00375.
10) 4-Hydroxybutanoic acid <=> 4-Hydroxybutyryl-CoA. Reaction R09279 (STK_20950), as in step 12 of module M00375.
11) 4-Hydroxybutyryl-CoA <=> Crotonoyl-CoA. Reaction R10782 (STK_00630, STK_16590), as in step 13 of module M00375.
12) Crotonoyl-CoA <=> (S)-3-Hydroxybutanoyl-CoA. Reaction R03026 (STK_24160, STK_00690, STK_20940), as in step 14 of module M00375.
13) (S)-3-Hydroxybutanoyl-CoA <=> Acetoacetyl-CoA. Reaction R01975 (STK_00690, STK_20940), as in step 15 of module M00375.
14) Acetoacetyl-CoA <=> Acetyl-CoA. Reaction R00238 (STK_00790, STK_00960, STK_05140, STK_13500, STK_17990, STK_18000, STK_24180), as in step 16 of module M00375.

Reductive citrate cycle (Arnon-Buchanan cycle) (module M00173, partly present)
1) Acetyl-CoA <=> Pyruvate. Reaction R01196 (STK_17880, STK_15330, STK_17870, STK_15315, STK_17884, STK_15310, STK_17887, STK_23000, STK_24350, STK_22980, STK_24330), as in step 1 of module M00374.
2) Pyruvate <=> Phosphoenolpyruvate. Reaction R00199 (ppsA), as in step 2 of module M00374.
3) Phosphoenolpyruvate <=> Oxaloacetate. Reaction R00345 (ppc), as in step 3 of module M00374.
4) Oxaloacetate <=> (S)-Malate. Reaction R00342 (mdh), as in step 8 of module M00982.
5) (S)-Malate <=> Fumarate. Reaction R01082 (fumC), as in step 7 of module M00982.
6) Fumarate <=> Succinate. Reaction R02164 (sdhA, shdB, sdhC, sdhD), as in step 6 of module M00982.
7) Succinate <=> Succinyl-CoA. Reaction R00405 (sucD, sucC), as in step 7 of module M00374.
8) Succinyl-CoA <=> 2-Oxoglutarate. 2 Reduced ferredoxin + Succinyl-CoA + CO2 + 2 H+ <=> 2 Oxidized ferredoxin + 2-Oxoglutarate + CoA (R01197, EC 1.2.7.11, 1.2.7.3). Catalysed by 2-oxoglutarate/2-oxoacid ferredoxin oxidoreductase subunit alpha: STK_23000, STK_24350; 2-oxoglutarate/2-oxoacid ferredoxin oxidoreductase subunit beta: STK_22980, STK_24330.
9) 2-Oxoglutarate <=> Isocitrate. Isocitrate + NADP+ <=> 2-Oxoglutarate + CO2 + NADPH + H+ (R00267, EC 1.1.1.42). Catalysed by isocitrate dehydrogenase: idh (STK_21660).
10) Isocitrate <=> cis-Aconitate. Isocitrate <=> cis-Aconitate + H2O (R01900, EC 4.2.1.3). Catalysed by aconitate hydratase: citB.
11) cis-Aconitate <=> Citrate. Citrate <=> cis-Aconitate + H2O (R01325, EC 4.2.1.3). Catalysed by aconitate hydratase: citB.
12) Citrate <=> (3S)-Citryl-CoA. Reaction R01322. No gene is listed for this step.
13) (3S)-Citryl-CoA <=> Oxaloacetate + Acetyl-CoA. Reaction R00354. No gene is listed for this step.

Semi-phosphorylative Entner-Doudoroff pathway, gluconate => glycerate-3P (module M00308, partly present)
1) D-Gluconic acid <=> 2-Dehydro-3-deoxy-D-gluconate. Reaction R01538 (gnaD), as in step 1 of module M00309.
2) 2-Dehydro-3-deoxy-D-gluconate <=> 2-Dehydro-3-deoxy-6-phospho-D-gluconate. ATP + 2-Dehydro-3-deoxy-D-gluconate <=> ADP + 2-Dehydro-3-deoxy-6-phospho-D-gluconate (R01541, EC 2.7.1.178). Catalysed by 2-dehydro-3-deoxyglucono/galactono-kinase: kdgK (STK_24780).
3) 2-Dehydro-3-deoxy-6-phospho-D-gluconate <=> D-Glyceraldehyde 3-phosphate + Pyruvate (R05605, EC 4.1.2.55). Catalysed by 2-dehydro-3-deoxy-phosphogluconate/2-dehydro-3-deoxy-6-phosphogalactonate aldolase: kdgA.
4) D-Glyceraldehyde 3-phosphate <=> 3-Phospho-D-glyceroyl phosphate. D-Glyceraldehyde 3-phosphate + Orthophosphate + NAD+ <=> 3-Phospho-D-glyceroyl phosphate + NADH + H+ (R01061, EC 1.2.1.59). Catalysed by glyceraldehyde-3-phosphate dehydrogenase (NAD(P)+) (phosphorylating): gap (STK_13560). Alternatively: D-Glyceraldehyde 3-phosphate + Orthophosphate + NADP+ <=> 3-Phospho-D-glyceroyl phosphate + NADPH + H+ (R01063, EC 1.2.1.59). Catalysed by glyceraldehyde-3-phosphate dehydrogenase (NAD(P)+) (phosphorylating): gap.
5) 3-Phospho-D-glyceroyl phosphate <=> 3-Phospho-D-glycerate. ATP + 3-Phospho-D-glycerate <=> ADP + 3-Phospho-D-glyceroyl phosphate (R01512, EC 2.7.2.3). Catalysed by phosphoglycerate kinase: pgk (STK_13570).

Formaldehyde assimilation, serine pathway (module M00346, partly present)
1) Glycine <=> L-Serine. 5,10-Methylenetetrahydrofolate + Glycine + H2O <=> Tetrahydrofolate + L-Serine (R00945, EC 2.1.2.1). Catalysed by glycine hydroxymethyltransferase: glyA (STK_13540).
2) L-Serine <=> Hydroxypyruvate. Reaction R00588. No gene is listed for this step.
3) Hydroxypyruvate <=> D-Glycerate. Reaction R01388. No gene is listed for this step.
4) D-Glycerate <=> 2-Phospho-D-glycerate. D-Glycerate + ATP <=> 2-Phospho-D-glycerate + ADP (R08572, EC 2.7.1.165). Catalysed by glycerate 2-kinase: STK_20370.
5) 2-Phospho-D-glycerate <=> Phosphoenolpyruvate. 2-Phospho-D-glycerate <=> Phosphoenolpyruvate + H2O (R00658, EC 4.2.1.11). Catalysed by enolase 1/2/3: eno (STK_12120).
6) Phosphoenolpyruvate <=> Oxaloacetate. Reaction R00345 (ppc), as in step 3 of module M00374.
7) Oxaloacetate <=> (S)-Malate. Reaction R00342 (mdh), as in step 8 of module M00982.
8) (S)-Malate <=> L-Malyl-CoA. Reaction R01256. No gene is listed for this step.
9) L-Malyl-CoA <=> Glyoxylate. Reaction R00473. No gene is listed for this step.
10) Glyoxylate <=> Glycine. Reaction R00588. No gene is listed for this step.

Phenylacetate degradation, phenylaxetate => acetyl-CoA/succinyl-CoA (module M00878, partly present)
1) Phenylacetic acid <=> Phenylacetyl-CoA. ATP + Phenylacetic acid + CoA <=> AMP + Diphosphate + Phenylacetyl-CoA (R02539, EC 6.2.1.30). Catalysed by phenylacetate-CoA ligase: STK_24200.
2) Phenylacetyl-CoA <=> 2-(1,2-Epoxy-1,2-dihydrophenyl)acetyl-CoA. Reaction R09838. No gene is listed for this step.
3) 2-(1,2-Epoxy-1,2-dihydrophenyl)acetyl-CoA <=> 2-Oxepin-2(3H)-ylideneacetyl-CoA (R09837, EC 5.3.3.18). Catalysed by 2-(1,2-epoxy-1,2-dihydrophenyl)acetyl-CoA isomerase: STK_24170.
4) 2-Oxepin-2(3H)-ylideneacetyl-CoA <=> 3-Oxo-5,6-dehydrosuberyl-CoA semialdehyde. Reaction R09836. No gene is listed for this step.
5) 3-Oxo-5,6-dehydrosuberyl-CoA semialdehyde <=> 3-Oxo-5,6-dehydrosuberyl-CoA. Reaction R09820. No gene is listed for this step.
6) 3-Oxo-5,6-dehydrosuberyl-CoA <=> 5-Carboxy-2-pentenoyl-CoA. 3-Oxo-5,6-dehydrosuberyl-CoA + CoA <=> 5-Carboxy-2-pentenoyl-CoA + Acetyl-CoA (R09839, EC 2.3.1.223). Catalysed by 2-(1,2-epoxy-1,2-dihydrophenyl)acetyl-CoA isomerase: STK_24170.
7) 5-Carboxy-2-pentenoyl-CoA <=> (3S)-3-Hydroxyadipyl-CoA. 5-Carboxy-2-pentenoyl-CoA + H2O <=> (3S)-3-Hydroxyadipyl-CoA (R06942, EC 4.2.1.17). Catalysed by enoyl-CoA hydratase: STK_24160.
8) (3S)-3-Hydroxyadipyl-CoA <=> 3-Oxoadipyl-CoA. (3S)-3-Hydroxyadipyl-CoA + NAD+ <=> 3-Oxoadipyl-CoA + NADH + H+ (R06941, EC 1.1.1.157). Catalysed by 3-hydroxybutyryl-CoA dehydrogenase: STK_24130.
9) 3-Oxoadipyl-CoA <=> Succinyl-CoA. Reaction R00829. No gene is listed for this step.

Pentose phosphate pathway, non-oxidative phase, fructose-6P => ribose-5P (module M00007, partly present)
1) D-Fructose 6-phosphate + D-Glyceraldehyde 3-phosphate <=> D-Erythrose 4-phosphate + D-Xylulose 5-phosphate (R01067, EC 2.2.1.1). Catalysed by transketolase: STK_22680, STK_22690.
2) D-Erythrose 4-phosphate + D-Fructose 6-phosphate <=> Sedoheptulose 7-phosphate + D-Glyceraldehyde 3-phosphate. Reaction R08575. No gene is listed for this step.
3) Sedoheptulose 7-phosphate + D-Glyceraldehyde 3-phosphate <=> D-Ribose 5-phosphate + D-Xylulose 5-phosphate (R01641, EC 2.2.1.1). Catalysed by transketolase: STK_22680, STK_22690.
4) D-Xylulose 5-phosphate <=> D-Ribulose 5-phosphate. Reaction R01529. No gene is listed for this step.
5) D-Ribulose 5-phosphate <=> D-Ribose 5-phosphate. Reaction R01056 (rpiA), as in step 3 of module M00580.

Further reactions
* (R)-3-Hydroxybutanoyl-CoA <=> Crotonoyl-CoA. (R)-3-Hydroxybutanoyl-CoA <=> Crotonoyl-CoA + H2O (R03027, EC 4.2.1.55). Catalysed by 3-hydroxybutyryl-CoA dehydratase: STK_00860.
* (2S)-Ethylmalonyl-CoA <=> (2R)-Ethylmalonyl-CoA (R09979, EC 5.1.99.1). Catalysed by methylmalonyl-CoA/ethylmalonyl-CoA epimerase: STK_05540.
* Oxaloacetate + Acetyl-CoA <=> Citrate. Citrate + CoA <=> Acetyl-CoA + H2O + Oxaloacetate (R00351, EC 2.3.3.1, 2.3.3.5). Catalysed by citrate synthase: gltA, gltA (STK_18050).
* Isocitrate <=> Oxalosuccinate. Isocitrate + NADP+ <=> Oxalosuccinate + NADPH + H+ (R01899, EC 1.1.1.42). Catalysed by isocitrate dehydrogenase: idh.
* Oxalosuccinate <=> 2-Oxoglutarate. Oxalosuccinate <=> 2-Oxoglutarate + CO2 (R00268, EC 1.1.1.42). Catalysed by isocitrate dehydrogenase: idh.
* 2-Oxoglutarate <=> L-Glutamate. L-Glutamate + NADP+ + H2O <=> 2-Oxoglutarate + Ammonia + NADPH + H+ (R00248, EC 1.4.1.3). Catalysed by glutamate dehydrogenase (NAD(P)+): gdh (STK_22410).
* D-Glyceraldehyde 3-phosphate <=> Glycerone phosphate (R01015, EC 5.3.1.1). Catalysed by triosephosphate isomerase (TIM): tpiA (STK_20300).
* D-Glyceraldehyde 3-phosphate + Glycerone phosphate <=> D-Fructose 1,6-bisphosphate. D-Fructose 1,6-bisphosphate <=> Glycerone phosphate + D-Glyceraldehyde 3-phosphate (R01068, EC 4.1.2.13). Catalysed by fructose 1,6-bisphosphate aldolase/phosphatase: fbp (STK_03180); fructose-bisphosphate aldolase, class I: fba (STK_23500).
* D-Fructose 1,6-bisphosphate <=> D-Fructose 6-phosphate. D-Fructose 1,6-bisphosphate + H2O <=> D-Fructose 6-phosphate + Orthophosphate (R00762, EC 3.1.3.11). Catalysed by fructose 1,6-bisphosphate aldolase/phosphatase: fbp.
* D-Erythrose 4-phosphate + Glycerone phosphate <=> Sedoheptulose 1,7-bisphosphate. Sedoheptulose 1,7-bisphosphate <=> Glycerone phosphate + D-Erythrose 4-phosphate (R01829, EC 4.1.2.13). Catalysed by fructose-bisphosphate aldolase, class I: fba.
